De Novo Triacylglycerol Biosynthesis TG(18:1(11Z)/14:0/20:3(5Z,8Z,11Z)) (SMP0021666, PW022541)

Organism: Homo sapiens
Category: Metabolic

Description:
A triglyceride (TG, triacylglycerol, TAG, or triacylglyceride) is an ester derived from glycerol and three fatty acids. Triglycerides are the main constituents of body fat in humans and other animals, as well as vegetable fat. They are also present in the blood to enable the bidirectional transference of adipose fat and blood glucose from the liver, and are a major component of human skin oils. (Wikipedia) De novo biosynthesis of triglycerides is also known as the phosphatidic acid pathway, and it is mainly associated with the liver and adipose tissue. All membrane-localized enzymes are coloured dark green in the image. First, dihydroxyacetone phosphate (or glycerone phosphate) from glycolysis is used by the cytosolic enzyme glycerol-3-phosphate dehydrogenase [NAD(+)] to synthesize sn-glycerol 3-phosphate. Second, the mitochondrial outer membrane enzyme glycerol-3-phosphate acyltransferase esterifies an acyl-group to the sn-1 position of sn-glycerol 3-phosphate to form 1-acyl-sn-glycerol 3-phosphate (lysophosphatidic acid or LPA). The next three steps are localized to the endoplasmic reticulum membrane. The enzyme 1-acyl-sn-glycerol-3-phosphate acyltransferase converts LPA into phosphatidic acid (1,2-diacyl-sn-glycerol 3-phosphate) by esterifying an acyl-group to the sn-2 position of the glycerol backbone. Next, magnesium-dependent phosphatidate phosphatase catalyzes the conversion of phosphatidic acid into diacylglycerol. Last, the enzyme diacylglycerol O-acyltransferase synthesizes triacylglycerol from diacylglycerol and a fatty acyl-CoA.

Reactions and transport:
1. NADH + Dihydroxyacetone phosphate + Hydrogen Ion => NAD + Glycerol 3-phosphate; enzyme: Glycerol-3-phosphate dehydrogenase [NAD(+)], cytoplasmic (GPD1)
2. Glycerol 3-phosphate + cis-Vaccenoyl-CoA => Coenzyme A + LPA(18:1(11Z)/0:0); enzyme: Glycerol-3-phosphate acyltransferase 1, mitochondrial (GPAM)
3. Tetradecanoyl-CoA + LPA(18:1(11Z)/0:0) => Coenzyme A + PA(18:1(11Z)/14:0); enzyme: 1-acyl-sn-glycerol-3-phosphate acyltransferase alpha (AGPAT1)
4. Water + PA(18:1(11Z)/14:0) => DG(18:1(11Z)/14:0/0:0) + Phosphate; enzyme: Phosphatidate phosphatase LPIN1 (LPIN1)
5. DG(18:1(11Z)/14:0/0:0) + Meadoyl-CoA => Coenzyme A + TG(18:1(11Z)/14:0/20:3(5Z,8Z,11Z)); enzyme: Diacylglycerol O-acyltransferase 1 (DGAT1)

Linked pathways:
Glycolysis via Dihydroxyacetone phosphate

Proteins:
Glycerol-3-phosphate acyltransferase 1, mitochondrial (GPAM, Q9HCL2); Glycerol-3-phosphate dehydrogenase [NAD(+)], cytoplasmic (GPD1, P21695); 1-acyl-sn-glycerol-3-phosphate acyltransferase alpha (AGPAT1, Q99943); Diacylglycerol O-acyltransferase 1 (DGAT1, O75907); Phosphatidate phosphatase LPIN1 (LPIN1, Q14693)

Metabolites:
Coenzyme A; DG(18:1(11Z)/14:0/0:0); Dihydroxyacetone phosphate; Glycerol 3-phosphate; Hydrogen Ion; LPA(18:1(11Z)/0:0); Meadoyl-CoA; NAD; NADH; PA(18:1(11Z)/14:0); Phosphate; TG(18:1(11Z)/14:0/20:3(5Z,8Z,11Z)); Tetradecanoyl-CoA; Water; cis-Vaccenoyl-CoA

References:
PMID 18238778, PMID 21873652, PMID 16214399, PMID 8944226, PMID 24549054, PMID 7772607, PMID 14702039, PMID 17974005